One subsystem of filtered-Reactions.tbl (DriesClose/Validation-PaRMMoSaHN), a genome-scale metabolic model of an organism or community that the file does not name: 3 reactions and 2 genes.

1. Acetyl-CoA carbon-dioxide ligase, EC 2.1.3.15
   Acetyl-CoA + carboxybiotin → Malonyl-CoA + BIOT  (cytosol)
   Genes: BPNJPA_01085

2. biotin-carboxyl-carrier-protein:carbon-dioxide ligase (ADP-forming), EC 6.3.4.14
   ATP + H2CO3 + Holo-[carboxylase] → H+ + ADP + Phosphate + Carboxybiotin-carboxyl-carrier protein  (cytosol)
   Genes: BPNJPA_01090

3. Acetyl-CoA:carbon-dioxide ligase (ADP-forming), EC 2.1.3.15
   Acetyl-CoA + Carboxybiotin-carboxyl-carrier protein → Malonyl-CoA + Holo-[carboxylase]  (cytosol)
   Genes: BPNJPA_01085

Genes: BPNJPA_01085, BPNJPA_01090

Subsystem: glyoxylate assimilation